Naphthalene degradation in Staphylococcus aureus VH221
Subsystem of AGORA2 Staphylococcus aureus VH221, a genome-scale metabolic model of Staphylococcus aureus VH221, version 2.01. It holds 3 reactions and 1 gene.

1. salicylate,NADH:oxygen oxidoreductase (HSNOOX), EC 1.14.13.1
   4-Hydroxymethylsalicylate + 2 proton + Nicotinamide adenine dinucleotide - reduced + O2 -> 4-Hydroxymethylcatechol + Carbon dioxide + Water + Nicotinamide adenine dinucleotide  (cytosol)
   Genes: G351_RS0101975

2. salicylate,NADH:oxygen oxidoreductase (MCREAOOX), EC 1.14.13.1
   2 proton + m-Cresotic acid + Nicotinamide adenine dinucleotide - reduced + O2 -> 4-Methylcatechol + Carbon dioxide + Water + Nicotinamide adenine dinucleotide  (cytosol)
   Genes: G351_RS0101975

3. salicylate,NADH:oxygen oxidoreductase (SNOOX), EC 1.14.13.1
   3-Methylsalicylate + 2 proton + Nicotinamide adenine dinucleotide - reduced + O2 -> 3-Methylcatechol + Carbon dioxide + Water + Nicotinamide adenine dinucleotide  (cytosol)
   Genes: G351_RS0101975